Lactobacillus paracasei subsp. paracasei Lpp230 (Tjmoutinho/Lactobacillus): Ubiquinone and other terpenoid-quinone biosynthesis
Organism: Lacticaseibacillus paracasei subsp. paracasei Lpp230
7 reactions and 6 genes.
The model file names no subsystems; reactions are grouped by the subsystem or pathway that their identifiers have in BiGG, VMH, KEGG or MetaCyc, so a group may be only a fragment of its pathway.

reaction | equation | compartment | EC | gene rule | PMID
rxn00527_c: L-Tyrosine:2-oxoglutarate aminotransferase | 2-Oxoglutarate + L-Tyrosine ⇌ L-Glutamate + p-hydroxyphenylpyruvate | cytosol | 2.6.1.1, 2.6.1.5, 2.6.1.57 | (1256219_._3_._peg_._1437 or 1256219_._3_._peg_._15) or (1256219_._3_._peg_._1090 or 1256219_._3_._peg_._2892) or (1256219_._3_._peg_._114 or 1256219_._3_._peg_._264) | -
rxn03397_c | S-Adenosyl-L-methionine + 2-Octaprenyl-6-methoxy-1,4-benzoquinone → S-Adenosyl-homocysteine + H+ + 2-Octaprenyl-3-methyl-6-methoxy-1,4-benzoquinone | cytosol | 2.1.1.201 | - | -
rxn04139_c: 2-Octaprenyl-3-methyl-6-methoxy-1,4-benzoquinone ,NADPH2:oxygen oxidoreductase | NADPH + O2 + H+ + 2-Octaprenyl-3-methyl-6-methoxy-1,4-benzoquinone → H2O + NADP + 2-Octaprenyl-3-methyl-5-hydroxy-6-methoxy-1,4-benzoquinone | cytosol | 1.14.13.- | - | -
rxn11946_c: 3-demethylubiquinone-9 3-o-methyltransferase | S-Adenosyl-L-methionine + 2-Octaprenyl-3-methyl-5-hydroxy-6-methoxy-1,4-benzoquinone → S-Adenosyl-homocysteine + H+ + Ubiquinone-8 | cytosol | 2.1.1.64 | - | -
rxn03893_c: all-trans-octaprenyl-diphosphate:4-hydroxybenzoate 3-octaprenyltransferase | 4-Hydroxybenzoate + Farnesylfarnesylgeraniol → PPi + H+ + 3-Octaprenyl-4-hydroxybenzoate | cytosol | 2.5.1.-, 2.5.1.39 | - | -
rxn03393_c: 3-octaprenyl-4-hydroxybenzoate carboxy-lyase | H+ + 3-Octaprenyl-4-hydroxybenzoate → CO2 + 2-Octaprenylphenol | cytosol | 4.1.1.- | - | -
rxn03395_c: S-adenosyl-L-methionine:3-(all-trans-octaprenyl)benzene-1,2-diol 2-O-methyltransferase | S-Adenosyl-L-methionine + 2-Octaprenyl-6-hydroxyphenol → S-Adenosyl-homocysteine + H+ + 2-Octaprenyl-6-methoxyphenol | cytosol | 2.1.1.222 | - | -